One subsystem of Path2Models BMID000000140615, a genome-scale metabolic model of Nitrosospira multiformis (strain ATCC 25196 / NCIMB 11849): 2 reactions and 1 gene.
The model assigns no subsystems; reactions are grouped by the KEGG pathway of their KEGG reaction, so a group may be only a fragment of its pathway. Arrows are two-way because the pipeline did not curate directions.

- CoA + 5-methyl-3-oxo-4-hexenoyl-CoA ⇌ acetyl-CoA(4-) + 3-methylbut-2-enoyl-CoA in the intracellular. 3-methylcrotonyl-CoA:acetyl-CoA C-acyltransferase (EC 2.3.1.16), encoded by Nmul_A0098. KEGG R08095.
- CoA + 7-methyl-3-oxooct-6-enoyl-CoA OK ⇌ acetyl-CoA(4-) + 5-methylhex-4-enoyl-CoA in the intracellular. 7-methyl-3-oxo-6-octenoyl-CoA:acetyl-CoA C-acyltransferase (EC 2.3.1.-, 2.3.1.16), encoded by Nmul_A0098. KEGG R08091.

Subsystem: Geraniol degradation